One subsystem of Model Exported from COBRA Toolbox (emilpaulitz/PCM), a genome-scale metabolic model of an organism or community that the file does not name: 3 reactions and 13 genes.

- NAD+ + Malate <-> NADH + Oxaloacetate + H+, proton in the chloroplast. (S)-malate:NAD+ oxidoreductase (EC 1.1.1.37), encoded by LOC110879703 or LOC110918197.
- H2O, water + [FA0705] CoA 2:0 [Acetyl coenzyme A] + Oxaloacetate -> CoA + H+, proton + Citrate in the chloroplast. acetyl-CoA:oxaloacetate C-acetyltransferase (thioester-hydrolysing) (EC 2.3.3.1, 2.3.3.3, 2.3.3.5, 2.3.3.16), encoded by lcl_NC_035433.2_prot_XP_021978666.1_2464 or lcl_NC_035448.2_prot_XP_022020363.1_3450.
- Citrate <-> H2O, water + cis-Aconitate in the chloroplast. citrate hydro-lyase (cis-aconitate-forming) (EC 4.2.1.3), encoded by LOC110929171 or LOC110929686 or LOC110938184 or LOC110938185 or lcl_NC_035435.2_prot_XP_022027985.1_2187 or lcl_NC_035435.2_prot_XP_022028555.2_2908 or lcl_NC_035435.2_prot_XP_035844378.1_2907 or lcl_NC_035436.2_prot_XP_022036341.1_4761 or lcl_NC_035436.2_prot_XP_022036342.1_4762.

Genes: LOC110879703, LOC110918197, lcl_NC_035433.2_prot_XP_021978666.1_2464, lcl_NC_035448.2_prot_XP_022020363.1_3450, LOC110929171, LOC110929686, LOC110938184, LOC110938185, lcl_NC_035435.2_prot_XP_022027985.1_2187, lcl_NC_035435.2_prot_XP_022028555.2_2908, lcl_NC_035435.2_prot_XP_035844378.1_2907, lcl_NC_035436.2_prot_XP_022036341.1_4761, lcl_NC_035436.2_prot_XP_022036342.1_4762

Subsystem: MetaCyc:glyoxylate cycle